Valine, leucine and isoleucine biosynthesis in an organism or community that the file does not name
Subsystem of MEint283 (joshamilton/Hamilton_acI_2017), a genome-scale metabolic model of an organism or community that the file does not name. It holds 4 reactions and 4 genes.
The model file names no subsystems; reactions are grouped by the subsystem or pathway that their identifiers have in BiGG, VMH, KEGG or MetaCyc, so a group may be only a fragment of its pathway.

- 2,3-Dihydroxy-3-methylvalerate → 3MOP in the cytosol. 2 3 Dihydroxy 3 methylpentanoate hydro lyase (EC 4.2.1.9), encoded by MEint283_CDS_1282.
- 3-Isopropylmalate ⇌ 2-isopropyl-3-oxosuccinate in the cytosol. 3-Isopropylmalate:NAD+ oxidoreductase (EC 1.1.1.85), encoded by MEint283_CDS_1372.
- 2-Isopropylmalate ⇌ 2-Isopropylmaleate in the cytosol. 2-Isopropylmalate hydro-lyase (EC 4.2.1.33), encoded by MEint283_CDS_1000 or MEint283_CDS_1001.
- 3-Isopropylmalate ⇌ 2-Isopropylmaleate in the cytosol. 3-Isopropylmalate hydro-lyase (EC 4.2.1.33), encoded by MEint283_CDS_1001 and MEint283_CDS_1000.